EcuniculiEC1 (maureencarey/paradigm): Purine and Pyrimidine Biosynthesis
Organism: an organism or community that the file does not name
3 reactions and 5 genes.
The model file names no subsystems; reactions are grouped by the subsystem or pathway that their identifiers have in BiGG, VMH, KEGG or MetaCyc, so a group may be only a fragment of its pathway.

1. CTP synthase (glutamine), EC 6.3.4.2
   ATP + L-Glutamine + H2O + UTP => ADP + CTP + L-Glutamate + 2 H+ + Phosphate  (cytosol)
   Genes: AEWD_110870-t26_1-p1

2. Guanylate kinase  GMPdATP, EC 2.7.4.8
   DATP + GMP => DADP + GDP  (cytosol)
   Genes: AEWD_011080-t26_1-p1

3. YUMP synthetase
   Alpha-D-Ribose 5-phosphate + Uracil => H2O + Pseudouridine 5 phosphate C9H11N2O9P  (cytosol)
   Genes: AEWD_040830-t26_1-p1 or AEWD_051020-t26_1-p1 or AEWD_111610-t26_1-p1